One subsystem of Th17_Cell_SpecificModel (HelikarLab/COMO), a genome-scale metabolic model of Homo sapiens: 63 reactions and 8 genes.

1. Beta-N-Acetylhexosaminidase A, Lysosomal, EC 3.2.1.52
   2 H2O + Keratan Sulfate Ii (Core 2-Linked), Degradation Product 3 → N-Acetyl-D-Glucosamine + H+ + Keratan Sulfate Ii (Core 2-Linked), Degradation Product 5 + Sulfate  (lysosome)
   Genes: HEXA or ((HEXA) and (HEXB))
   Note: Note that this reaction is specific to beta-N-acetylhexosaminidase A and cannot be catalyzed by beta-N-acetylhexosaminidase B (or presumably beta-N-acetylhexosaminidase S). This is also a lumped reaction, representing the cleavage of GalNAc4S or GalNAc6S and N-acetylgalactosamine 4-sulfatase or 6-sulfatase. NCD

2. Beta-Galactosidase, Lysosomal, EC 3.2.1.23
   H2O + Keratan Sulfate Ii (Core 2-Linked), Degradation Product 5 → D-Galactose + Keratan Sulfate Ii (Core 2-Linked), Degradation Product 6  (lysosome)
   Genes: ((CTSA) and (GLB1) and (GALNS) and (NEU1)) or ((CTSA) and (GLB1))

3. Beta-N-Acetylhexosaminidase A, Lysosomal, EC 3.2.1.52
   2 H2O + Keratan Sulfate Ii (Core 2-Linked), Degradation Product 6 → N-Acetyl-D-Glucosamine + H+ + Keratan Sulfate Ii (Core 2-Linked), Degradation Product 8 + Sulfate  (lysosome)
   Genes: HEXA or ((HEXA) and (HEXB))
   Note: Note that this reaction is specific to beta-N-acetylhexosaminidase A and cannot be catalyzed by beta-N-acetylhexosaminidase B (or presumably beta-N-acetylhexosaminidase S). This is also a lumped reaction, representing the cleavage of GalNAc4S or GalNAc6S and N-acetylgalactosamine 4-sulfatase or 6-sulfatase. NCD

4. Beta-Galactosidase, Lysosomal, EC 3.2.1.23
   H2O + Keratan Sulfate Ii (Core 2-Linked), Degradation Product 8 → D-Galactose + Keratan Sulfate Ii (Core 2-Linked), Degradation Product 9  (lysosome)
   Genes: ((CTSA) and (GLB1) and (GALNS) and (NEU1)) or ((CTSA) and (GLB1))

5. Beta-N-Acetylhexosaminidase, Lysosomal, EC 3.2.1.52
   H2O + Keratan Sulfate Ii (Core 2-Linked), Degradation Product 9 → N-Acetyl-D-Glucosamine + F1Alpha  (lysosome)
   Genes: ((HEXA) and (HEXB)) or HEXA or HEXB

6. Beta-Galactosidase, Lysosomal, EC 3.2.1.18
   F1Alpha + H2O → Core 6 + D-Galactose  (lysosome)
   Genes: ((CTSA) and (GLB1) and (GALNS) and (NEU1)) or ((CTSA) and (GLB1))

7. N-Acetylglucosaminidase, Lysosomal
   Core 6 + H2O → Tn Antigen + N-Acetyl-D-Glucosamine  (lysosome)
   Note: EC 3.2.1.- This reaction is my best guess at how the GlcNAc-beta-1,6-GalNAc linkage is cleaved. NCD

8. Alpha-N-Acetylgalactosaminidase, EC 3.2.1.49
   Tn Antigen + H+ + Uridine Diphosphate → Protein-Linked Serine Residue (Glycosaminoglycan Attachment Site) + Uridine-5'-Diphosphate-N-Acetyl-D-Galactosamine  (lysosome)
   Genes: NAGA

9. N-Acetylgalactosaminidase, Alpha-, EC 3.2.1.49
   Tn Antigen + H+ + Uridine Diphosphate → Protein-Linked Serine Or Threonine Residue (O-Glycosylation Site) + Uridine-5'-Diphosphate-N-Acetyl-D-Galactosamine  (lysosome)
   Genes: NAGA
   Note: Alpha-galactosidase B NJ

10. N-Acetylglucosamine-6-Sulfatase, Lysosomal, EC 3.1.6.14
   H2O + Keratan Sulfate I, Degradation Product 6 ⇌ H+ + Keratan Sulfate I, Degradation Product 7 + Sulfate  (lysosome)
   Genes: GNS

11. Beta-N-Acetylhexosaminidase, Lysosomal, EC 3.2.1.52
   2 H2O + Keratan Sulfate I, Degradation Product 7 → 2 N-Acetyl-D-Glucosamine + Keratan Sulfate I, Degradation Product 8  (lysosome)
   Genes: HEXA or HEXB or ((HEXA) and (HEXB))

12. Beta-Galactosidase, Lysosomal, EC 3.2.1.23
   H2O + Keratan Sulfate I, Degradation Product 8 → D-Galactose + Keratan Sulfate I, Degradation Product 9  (lysosome)
   Genes: ((CTSA) and (GLB1) and (GALNS) and (NEU1)) or ((CTSA) and (GLB1))

13. Beta-N-Acetylhexosaminidase A, Lysosomal, EC 3.2.1.52
   2 H2O + Keratan Sulfate I, Degradation Product 9 → N-Acetyl-D-Glucosamine + H+ + Keratan Sulfate I, Degradation Product 11 + Sulfate  (lysosome)
   Genes: HEXA or ((HEXA) and (HEXB))
   Note: Note that this reaction is specific to beta-N-acetylhexosaminidase A and cannot be catalyzed by beta-N-acetylhexosaminidase B (or presumably beta-N-acetylhexosaminidase S). This is also a lumped reaction, representing the cleavage of GalNAc4S or GalNAc6S and N-acetylgalactosamine 4-sulfatase or 6-sulfatase. NCD

14. Beta-Galactosidase, Lysosomal, EC 3.2.1.23
   H2O + Keratan Sulfate I, Degradation Product 11 → D-Galactose + Keratan Sulfate I, Degradation Product 12  (lysosome)
   Genes: ((CTSA) and (GLB1) and (GALNS) and (NEU1)) or ((CTSA) and (GLB1))

15. Beta-N-Acetylhexosaminidase A, Lysosomal, EC 3.2.1.52
   2 H2O + Keratan Sulfate I, Degradation Product 12 → N-Acetyl-D-Glucosamine + H+ + Keratan Sulfate I, Degradation Product 14 + Sulfate  (lysosome)
   Genes: HEXA or ((HEXA) and (HEXB))
   Note: Note that this reaction is specific to beta-N-acetylhexosaminidase A and cannot be catalyzed by beta-N-acetylhexosaminidase B (or presumably beta-N-acetylhexosaminidase S). This is also a lumped reaction, representing the cleavage of GalNAc4S or GalNAc6S and N-acetylgalactosamine 4-sulfatase or 6-sulfatase. NCD

16. Beta-Galactosidase, Lysosomal, EC 3.2.1.23
   H2O + Keratan Sulfate I, Degradation Product 14 → D-Galactose + Keratan Sulfate I, Degradation Product 15  (lysosome)
   Genes: ((CTSA) and (GLB1) and (GALNS) and (NEU1)) or ((CTSA) and (GLB1))

17. Beta-N-Acetylhexosaminidase A, Lysosomal, EC 3.2.1.52
   2 H2O + Keratan Sulfate I, Degradation Product 15 → N-Acetyl-D-Glucosamine + H+ + Keratan Sulfate I, Degradation Product 17 + Sulfate  (lysosome)
   Genes: HEXA or ((HEXA) and (HEXB))
   Note: Note that this reaction is specific to beta-N-acetylhexosaminidase A and cannot be catalyzed by beta-N-acetylhexosaminidase B (or presumably beta-N-acetylhexosaminidase S). This is also a lumped reaction, representing the cleavage of GalNAc4S or GalNAc6S and N-acetylgalactosamine 4-sulfatase or 6-sulfatase. NCD

18. Beta-Galactosidase, Lysosomal, EC 3.2.1.23
   H2O + Keratan Sulfate I, Degradation Product 17 → D-Galactose + Keratan Sulfate I, Degradation Product 18  (lysosome)
   Genes: ((CTSA) and (GLB1) and (GALNS) and (NEU1)) or ((CTSA) and (GLB1))

19. Beta-N-Acetylhexosaminidase A, Lysosomal, EC 3.2.1.52
   2 H2O + Keratan Sulfate I, Degradation Product 18 → N-Acetyl-D-Glucosamine + H+ + Keratan Sulfate I, Degradation Product 20 + Sulfate  (lysosome)
   Genes: HEXA or ((HEXA) and (HEXB))
   Note: Note that this reaction is specific to beta-N-acetylhexosaminidase A and cannot be catalyzed by beta-N-acetylhexosaminidase B (or presumably beta-N-acetylhexosaminidase S). This is also a lumped reaction, representing the cleavage of GalNAc4S or GalNAc6S and N-acetylgalactosamine 4-sulfatase or 6-sulfatase. NCD

20. Beta-Galactosidase, Lysosomal, EC 3.2.1.23
   H2O + Keratan Sulfate I, Degradation Product 20 → D-Galactose + Keratan Sulfate I, Degradation Product 21  (lysosome)
   Genes: ((CTSA) and (GLB1) and (GALNS) and (NEU1)) or ((CTSA) and (GLB1))

21. Beta-N-Acetylhexosaminidase A, Lysosomal, EC 3.2.1.52
   2 H2O + Keratan Sulfate I, Degradation Product 21 → N-Acetyl-D-Glucosamine + H+ + Keratan Sulfate I, Degradation Product 23 + Sulfate  (lysosome)
   Genes: HEXA or ((HEXA) and (HEXB))
   Note: Note that this reaction is specific to beta-N-acetylhexosaminidase A and cannot be catalyzed by beta-N-acetylhexosaminidase B (or presumably beta-N-acetylhexosaminidase S). This is also a lumped reaction, representing the cleavage of GalNAc4S or GalNAc6S and N-acetylgalactosamine 4-sulfatase or 6-sulfatase. NCD

22. Beta-Galactosidase, Lysosomal, EC 3.2.1.23
   H2O + Keratan Sulfate I, Degradation Product 23 → D-Galactose + Keratan Sulfate I, Degradation Product 24  (lysosome)
   Genes: ((CTSA) and (GLB1) and (GALNS) and (NEU1)) or ((CTSA) and (GLB1))

23. Beta-N-Acetylhexosaminidase A, Lysosomal, EC 3.2.1.52
   2 H2O + Keratan Sulfate I, Degradation Product 24 → N-Acetyl-D-Glucosamine + H+ + Keratan Sulfate I, Degradation Product 26 + Sulfate  (lysosome)
   Genes: HEXA or ((HEXA) and (HEXB))
   Note: Note that this reaction is specific to beta-N-acetylhexosaminidase A and cannot be catalyzed by beta-N-acetylhexosaminidase B (or presumably beta-N-acetylhexosaminidase S). This is also a lumped reaction, representing the cleavage of GalNAc4S or GalNAc6S and N-acetylgalactosamine 4-sulfatase or 6-sulfatase. NCD

24. Beta-Galactosidase, Lysosomal, EC 3.2.1.23
   H2O + Keratan Sulfate I, Degradation Product 26 → D-Galactose + Keratan Sulfate I, Degradation Product 27  (lysosome)
   Genes: ((CTSA) and (GLB1) and (GALNS) and (NEU1)) or ((CTSA) and (GLB1))

25. Beta-N-Acetylhexosaminidase A, Lysosomal, EC 3.2.1.52
   2 H2O + Keratan Sulfate I, Degradation Product 27 → N-Acetyl-D-Glucosamine + H+ + Keratan Sulfate I, Degradation Product 29 + Sulfate  (lysosome)
   Genes: HEXA or ((HEXA) and (HEXB))
   Note: Note that this reaction is specific to beta-N-acetylhexosaminidase A and cannot be catalyzed by beta-N-acetylhexosaminidase B (or presumably beta-N-acetylhexosaminidase S). This is also a lumped reaction, representing the cleavage of GalNAc4S or GalNAc6S and N-acetylgalactosamine 4-sulfatase or 6-sulfatase. NCD

26. Beta-Galactosidase, Lysosomal, EC 3.2.1.23
   H2O + Keratan Sulfate I, Degradation Product 29 → D-Galactose + Keratan Sulfate I, Degradation Product 30  (lysosome)
   Genes: ((CTSA) and (GLB1) and (GALNS) and (NEU1)) or ((CTSA) and (GLB1))

27. Beta-N-Acetylhexosaminidase A, Lysosomal, EC 3.2.1.52
   2 H2O + Keratan Sulfate I, Degradation Product 30 → N-Acetyl-D-Glucosamine + H+ + Keratan Sulfate I, Degradation Product 32 + Sulfate  (lysosome)
   Genes: HEXA or ((HEXA) and (HEXB))
   Note: Note that this reaction is specific to beta-N-acetylhexosaminidase A and cannot be catalyzed by beta-N-acetylhexosaminidase B (or presumably beta-N-acetylhexosaminidase S). This is also a lumped reaction, representing the cleavage of GalNAc4S or GalNAc6S and N-acetylgalactosamine 4-sulfatase or 6-sulfatase. NCD

28. Beta-Galactosidase, Lysosomal, EC 3.2.1.23
   H2O + Keratan Sulfate I, Degradation Product 32 → D-Galactose + Keratan Sulfate I, Degradation Product 33  (lysosome)
   Genes: ((CTSA) and (GLB1) and (GALNS) and (NEU1)) or ((CTSA) and (GLB1))

29. Beta-N-Acetylhexosaminidase A, Lysosomal, EC 3.2.1.52
   2 H2O + Keratan Sulfate I, Degradation Product 33 → N-Acetyl-D-Glucosamine + H+ + Keratan Sulfate I, Degradation Product 35 + Sulfate  (lysosome)
   Genes: HEXA or ((HEXA) and (HEXB))
   Note: Note that this reaction is specific to beta-N-acetylhexosaminidase A and cannot be catalyzed by beta-N-acetylhexosaminidase B (or presumably beta-N-acetylhexosaminidase S). This is also a lumped reaction, representing the cleavage of GalNAc4S or GalNAc6S and N-acetylgalactosamine 4-sulfatase or 6-sulfatase. NCD

30. Beta-Galactosidase, Lysosomal, EC 3.2.1.23
   H2O + Keratan Sulfate I, Degradation Product 35 → D-Galactose + Keratan Sulfate I, Degradation Product 36  (lysosome)
   Genes: ((CTSA) and (GLB1) and (GALNS) and (NEU1)) or ((CTSA) and (GLB1))

31. Beta-N-Acetylhexosaminidase A, Lysosomal, EC 3.2.1.52
   2 H2O + Keratan Sulfate I, Degradation Product 36 → N-Acetyl-D-Glucosamine + H+ + Keratan Sulfate I, Degradation Product 38 + Sulfate  (lysosome)
   Genes: HEXA or ((HEXA) and (HEXB))
   Note: Note that this reaction is specific to beta-N-acetylhexosaminidase A and cannot be catalyzed by beta-N-acetylhexosaminidase B (or presumably beta-N-acetylhexosaminidase S). This is also a lumped reaction, representing the cleavage of GalNAc4S or GalNAc6S and N-acetylgalactosamine 4-sulfatase or 6-sulfatase. NCD

32. Beta-Galactosidase, Lysosomal, EC 3.2.1.23
   H2O + Keratan Sulfate I, Degradation Product 38 → D-Galactose + Keratan Sulfate I, Degradation Product 39  (lysosome)
   Genes: ((CTSA) and (GLB1) and (GALNS) and (NEU1)) or ((CTSA) and (GLB1))

33. Beta-N-Acetylhexosaminidase, Lysosomal, EC 3.2.1.52
   H2O + Keratan Sulfate I, Degradation Product 39 → N-Acetyl-D-Glucosamine + Keratan Sulfate I, Degradation Product 40  (lysosome)
   Genes: HEXA or HEXB or ((HEXA) and (HEXB))

34. Beta-Galactosidase, Lysosomal, EC 3.2.1.23
   H2O + Keratan Sulfate I, Degradation Product 40 → D-Galactose + Keratan Sulfate I, Degradation Product 41  (lysosome)
   Genes: ((CTSA) and (GLB1) and (GALNS) and (NEU1)) or ((CTSA) and (GLB1))

35. Beta-N-Acetylhexosaminidase, Lysosomal, EC 3.2.1.52
   H2O + Keratan Sulfate I, Degradation Product 41 → N-Acetyl-D-Glucosamine + (Alpha-D-Mannosyl)2-Beta-D-Mannosyl-N-Acetylglucosamine  (lysosome)
   Genes: ((HEXA) and (HEXB)) or HEXA or HEXB

36. N-Acetylglucosamine-6-Sulfatase, Lysosomal, EC 3.1.6.14
   H2O + Keratan Sulfate I, Degradation Product 9 ⇌ H+ + Keratan Sulfate I, Degradation Product 10 + Sulfate  (lysosome)
   Genes: GNS

37. Beta-N-Acetylhexosaminidase, Lysosomal, EC 3.2.1.52
   H2O + Keratan Sulfate I, Degradation Product 10 → N-Acetyl-D-Glucosamine + Keratan Sulfate I, Degradation Product 11  (lysosome)
   Genes: HEXA or ((HEXA) and (HEXB))

38. N-Acetylglucosamine-6-Sulfatase, Lysosomal, EC 3.1.6.14
   H2O + Keratan Sulfate I, Degradation Product 12 ⇌ H+ + Keratan Sulfate I, Degradation Product 13 + Sulfate  (lysosome)
   Genes: GNS

39. Beta-N-Acetylhexosaminidase, Lysosomal, EC 3.2.1.52
   H2O + Keratan Sulfate I, Degradation Product 13 → N-Acetyl-D-Glucosamine + Keratan Sulfate I, Degradation Product 14  (lysosome)
   Genes: HEXA or HEXB or ((HEXA) and (HEXB))

40. N-Acetylglucosamine-6-Sulfatase, Lysosomal, EC 3.1.6.14
   H2O + Keratan Sulfate I, Degradation Product 15 ⇌ H+ + Keratan Sulfate I, Degradation Product 16 + Sulfate  (lysosome)
   Genes: GNS

41. Beta-N-Acetylhexosaminidase, Lysosomal, EC 3.2.1.52
   H2O + Keratan Sulfate I, Degradation Product 16 → N-Acetyl-D-Glucosamine + Keratan Sulfate I, Degradation Product 17  (lysosome)
   Genes: HEXA or HEXB or ((HEXA) and (HEXB))

42. N-Acetylglucosamine-6-Sulfatase, Lysosomal, EC 3.1.6.14
   H2O + Keratan Sulfate I, Degradation Product 18 ⇌ H+ + Keratan Sulfate I, Degradation Product 19 + Sulfate  (lysosome)
   Genes: GNS

43. Beta-N-Acetylhexosaminidase, Lysosomal, EC 3.2.1.52
   H2O + Keratan Sulfate I, Degradation Product 19 → N-Acetyl-D-Glucosamine + Keratan Sulfate I, Degradation Product 20  (lysosome)
   Genes: ((HEXA) and (HEXB)) or HEXA or HEXB

44. N-Acetylglucosamine-6-Sulfatase, Lysosomal, EC 3.1.6.14
   H2O + Keratan Sulfate I, Degradation Product 21 ⇌ H+ + Keratan Sulfate I, Degradation Product 22 + Sulfate  (lysosome)
   Genes: GNS

45. Beta-N-Acetylhexosaminidase, Lysosomal, EC 3.2.1.52
   H2O + Keratan Sulfate I, Degradation Product 22 → N-Acetyl-D-Glucosamine + Keratan Sulfate I, Degradation Product 23  (lysosome)
   Genes: ((HEXA) and (HEXB)) or HEXA or HEXB

46. N-Acetylglucosamine-6-Sulfatase, Lysosomal, EC 3.1.6.14
   H2O + Keratan Sulfate I, Degradation Product 24 ⇌ H+ + Keratan Sulfate I, Degradation Product 25 + Sulfate  (lysosome)
   Genes: GNS

47. Beta-N-Acetylhexosaminidase, Lysosomal, EC 3.2.1.52
   H2O + Keratan Sulfate I, Degradation Product 25 → N-Acetyl-D-Glucosamine + Keratan Sulfate I, Degradation Product 26  (lysosome)
   Genes: ((HEXA) and (HEXB)) or HEXA or HEXB

48. N-Acetylglucosamine-6-Sulfatase, Lysosomal, EC 3.1.6.14
   H2O + Keratan Sulfate I, Degradation Product 27 ⇌ H+ + Keratan Sulfate I, Degradation Product 28 + Sulfate  (lysosome)
   Genes: GNS

49. Beta-N-Acetylhexosaminidase, Lysosomal, EC 3.2.1.52
   H2O + Keratan Sulfate I, Degradation Product 28 → N-Acetyl-D-Glucosamine + Keratan Sulfate I, Degradation Product 29  (lysosome)
   Genes: HEXA or HEXB or ((HEXA) and (HEXB))

50. N-Acetylglucosamine-6-Sulfatase, Lysosomal, EC 3.1.6.14
   H2O + Keratan Sulfate I, Degradation Product 30 ⇌ H+ + Keratan Sulfate I, Degradation Product 31 + Sulfate  (lysosome)
   Genes: GNS

51. Beta-N-Acetylhexosaminidase, Lysosomal, EC 3.2.1.52
   H2O + Keratan Sulfate I, Degradation Product 31 → N-Acetyl-D-Glucosamine + Keratan Sulfate I, Degradation Product 32  (lysosome)
   Genes: HEXA or ((HEXA) and (HEXB))

52. N-Acetylglucosamine-6-Sulfatase, Lysosomal, EC 3.1.6.14
   H2O + Keratan Sulfate I, Degradation Product 33 ⇌ H+ + Keratan Sulfate I, Degradation Product 34 + Sulfate  (lysosome)
   Genes: GNS

53. Beta-N-Acetylhexosaminidase, Lysosomal, EC 3.2.1.52
   H2O + Keratan Sulfate I, Degradation Product 34 → N-Acetyl-D-Glucosamine + Keratan Sulfate I, Degradation Product 35  (lysosome)
   Genes: ((HEXA) and (HEXB)) or HEXA or HEXB

54. N-Acetylglucosamine-6-Sulfatase, Lysosomal, EC 3.1.6.14
   H2O + Keratan Sulfate I, Degradation Product 36 ⇌ H+ + Keratan Sulfate I, Degradation Product 37 + Sulfate  (lysosome)
   Genes: GNS

55. Beta-N-Acetylhexosaminidase, Lysosomal, EC 3.2.1.52
   H2O + Keratan Sulfate I, Degradation Product 37 → N-Acetyl-D-Glucosamine + Keratan Sulfate I, Degradation Product 38  (lysosome)
   Genes: ((HEXA) and (HEXB)) or HEXA or HEXB

56. N-Acetylglucosamine-6-Sulfatase, Lysosomal, EC 3.1.6.14
   H2O + Keratan Sulfate Ii (Core 2-Linked), Degradation Product 3 ⇌ H+ + Keratan Sulfate Ii (Core 2-Linked), Degradation Product 4 + Sulfate  (lysosome)
   Genes: GNS

57. Beta-N-Acetylhexosaminidase, Lysosomal, EC 3.2.1.52
   H2O + Keratan Sulfate Ii (Core 2-Linked), Degradation Product 4 → N-Acetyl-D-Glucosamine + Keratan Sulfate Ii (Core 2-Linked), Degradation Product 5  (lysosome)
   Genes: ((HEXA) and (HEXB)) or HEXA or HEXB

58. N-Acetylglucosamine-6-Sulfatase, Lysosomal, EC 3.1.6.14
   H2O + Keratan Sulfate Ii (Core 2-Linked), Degradation Product 6 ⇌ H+ + Keratan Sulfate Ii (Core 2-Linked), Degradation Product 7 + Sulfate  (lysosome)
   Genes: GNS

59. Beta-N-Acetylhexosaminidase, Lysosomal, EC 3.2.1.52
   H2O + Keratan Sulfate Ii (Core 2-Linked), Degradation Product 7 → N-Acetyl-D-Glucosamine + Keratan Sulfate Ii (Core 2-Linked), Degradation Product 8  (lysosome)
   Genes: HEXA or HEXB or ((HEXA) and (HEXB))

60. N-Acetylglucosamine-6-Sulfatase, Lysosomal, EC 3.1.6.14
   H2O + Keratan Sulfate Ii (Core 4-Linked), Degradation Product 3 ⇌ H+ + Keratan Sulfate Ii (Core 4-Linked), Degradation Product 4 + Sulfate  (lysosome)
   Genes: GNS

61. Beta-N-Acetylhexosaminidase, Lysosomal, EC 3.2.1.52
   2 H2O + Keratan Sulfate Ii (Core 4-Linked), Degradation Product 4 → 2 N-Acetyl-D-Glucosamine + Keratan Sulfate Ii (Core 2-Linked), Degradation Product 5  (lysosome)
   Genes: ((HEXA) and (HEXB)) or HEXA or HEXB

62. Beta-N-Acetylhexosaminidase A, Lysosomal
   3 H2O + Keratan Sulfate Ii (Core 4-Linked), Degradation Product 3 → 2 N-Acetyl-D-Glucosamine + H+ + Keratan Sulfate Ii (Core 2-Linked), Degradation Product 5 + Sulfate  (lysosome)
   Genes: HEXA or ((HEXA) and (HEXB))
   Note: Note that this reaction is specific to beta-N-acetylhexosaminidase A and cannot be catalyzed by beta-N-acetylhexosaminidase B (or presumably beta-N-acetylhexosaminidase S). This is also a lumped reaction, representing the cleavage of GalNAc4S or GalNAc6S and N-acetylgalactosamine 4-sulfatase or 6-sulfatase. NCD

63. Beta-N-Acetylhexosaminidase A, Lysosomal
   3 H2O + Keratan Sulfate I, Degradation Product 6 → 2 N-Acetyl-D-Glucosamine + H+ + Keratan Sulfate I, Degradation Product 8 + Sulfate  (lysosome)
   Genes: HEXA or ((HEXA) and (HEXB))
   Note: Note that this reaction is specific to beta-N-acetylhexosaminidase A and cannot be catalyzed by beta-N-acetylhexosaminidase B (or presumably beta-N-acetylhexosaminidase S). This is also a lumped reaction, representing the cleavage of GalNAc4S or GalNAc6S and N-acetylgalactosamine 4-sulfatase or 6-sulfatase. NCD

Subsystem: Keratan sulfate degradation